Butanoate metabolism in Clostridium cadaveris AGR2141
Subsystem of AGORA 1.03 Clostridium cadaveris AGR2141, a genome-scale metabolic model of Clostridium cadaveris AGR2141. It holds 12 reactions and 11 genes.

1. acetoacetyl-CoA reductase reversible (PHPB2i)
   Acetoacetyl-CoA + proton + Nicotinamide adenine dinucleotide phosphate - reduced → (S)-3-hydroxybutanoyl-CoA(4-) + Nicotinamide adenine dinucleotide phosphate  (cytosol)
   Genes: (g.208696.CDS.893 or g.208696.CDS.2178) or (g.208696.CDS.893 or g.208696.CDS.2178)

2. (S)-3-Hydroxybutanoyl-coa[c] 3-epimerase (3HBCOAE)
   (S)-3-hydroxybutanoyl-CoA(4-) ⇌ (R)-3-hydroxybutanoyl-CoA(4-)  (cytosol)

3. Vinylacetyl-CoA delta3-delta2-isomerase (3BTCOAI)
   3-Butenoyl-CoA ⇌ crotonoyl-CoA(4-)  (cytosol)
   Genes: g.208696.CDS.2541

4. acyl-CoA dehydrogenase (butanoyl-CoA) (ACOAD1i)
   crotonoyl-CoA(4-) + proton + Nicotinamide adenine dinucleotide - reduced → Butanoyl-CoA + Nicotinamide adenine dinucleotide  (cytosol)
   Genes: g.208696.CDS.325 or g.208696.CDS.3194 or g.208696.CDS.558 or g.208696.CDS.1513

5. Conversion of crotonoyl-CoA to butyryl-CoA by Bcd-Etf complex (BTCOADH)
   crotonoyl-CoA(4-) + Oxidized ferredoxin + 2 proton + 2 Nicotinamide adenine dinucleotide - reduced ⇌ Butanoyl-CoA + Reduced ferredoxin + 2 Nicotinamide adenine dinucleotide  (cytosol)

6. Acetyl-CoA:butyrate-CoA transferase, reversible (BUTCTr)
   acetate + Butanoyl-CoA ⇌ Acetyl-CoA + butyrate  (cytosol)
   Genes: unknown gene and g.208696.CDS.2731

7. Acetyl-CoA:acetoacetyl-CoA transferase, reversible (ACACCTr)
   Acetoacetyl-CoA + acetate ⇌ acetoacetate + Acetyl-CoA  (cytosol)
   Genes: unknown gene and g.208696.CDS.2731

8. acetyl-CoA: 4-hydroxybutanoate CoA transferase (ACCOAT)
   4-Hydroxybutanoate + Acetyl-CoA ⇌ 4-Hydroxybutyryl-CoA + acetate  (cytosol)
   Genes: g.208696.CDS.2604

9. 3-hydroxybutyryl-CoA dehydratase (3HBCD)
   4-Hydroxybutyryl-CoA ⇌ 3-Butenoyl-CoA + Water  (cytosol)
   Genes: g.208696.CDS.2541

10. Butyrate kinase, reversible (BUTKr), EC 2.7.2.7
   ATP + butyrate ⇌ ADP + Butanoyl phosphate  (cytosol)
   Genes: g.208696.CDS.550

11. Phosphate butyryltransferase (EC 2.3.1.19) (PBUTT)
   Butanoyl-CoA + hydrogenphosphate ⇌ Butanoyl phosphate + Coenzyme A  (cytosol)
   Genes: g.208696.CDS.894

12. Ferredoxin:NAD oxidoreductase, generating a proton motive force (FDNADOX_H)
   Reduced ferredoxin [cytosol] + Nicotinamide adenine dinucleotide [cytosol] ⇌ Oxidized ferredoxin [cytosol] + proton [extracellular space] + Nicotinamide adenine dinucleotide - reduced [cytosol]